Ubiquinone and other terpenoid-quinone biosynthesis in an organism that the file does not name
Subsystem of halo_keggmodel_1 (Halo-GEM), a genome-scale metabolic model of an organism that the file does not name. It holds 24 reactions and 30 genes.

reaction | equation | compartment | EC | gene rule | PMID
L-tyrosine:2-oxoglutarate aminotransferase | 2-Oxoglutarate + L-Tyrosine ⇌ L-Glutamate + 3-(4-Hydroxyphenyl)pyruvate | system | 2.6.1.1, 2.6.1.5, 2.6.1.9, 2.6.1.57 | g1277 or g2636 or g2312 or g3648 | -
4-Hydroxyphenylpyruvate:oxygen oxidoreductase (hydroxylating,decarboxylating) | Oxygen + 3-(4-Hydroxyphenyl)pyruvate ⇌ CO2 + Homogentisate | system | 1.13.11.27 | g1666 | -
4-Hydroxybenzoyl-CoA hydrolase | H2O + 4-Hydroxybenzoyl-CoA ⇌ CoA + 4-Hydroxybenzoate | system | 3.1.2.23 | g3893 or g2335 or g0043 or g0686 | -
chorismate pyruvate-lyase (4-hydroxybenzoate-forming) | Pyruvate + 4-Hydroxybenzoate ⇌ Chorismate | system | 4.1.3.40 | g1847 | -
all-trans-octaprenyl-diphosphate:4-hydroxybenzoate 3-octaprenyltransferase | 4-Hydroxybenzoate + all-trans-Octaprenyl diphosphate ⇌ Diphosphate + 3-Octaprenyl-4-hydroxybenzoate | system | 2.5.1.39 | g1846 | -
3-octaprenyl-4-hydroxybenzoate carboxy-lyase | 3-Octaprenyl-4-hydroxybenzoate ⇌ CO2 + 2-Octaprenylphenol | system | 4.1.1.98 | g2480 or g3552 | -
rxn03394 | NADPH + Oxygen + H+ + 2-Octaprenylphenol ⇌ H2O + NADP+ + 2-Octaprenyl-6-hydroxyphenol | system | 1.14.13.240 | g1956 or g2662 | -
S-adenosyl-L-methionine:3-(all-trans-octaprenyl)benzene-1,2-diol 2-O-methyltransferase | S-Adenosyl-L-methionine + 2-Octaprenyl-6-hydroxyphenol ⇌ S-Adenosyl-L-homocysteine + 2-Octaprenyl-6-methoxyphenol | system | 2.1.1.222 | g3884 | -
R04990 | S-Adenosyl-L-methionine + 2-Octaprenyl-6-methoxy-1,4-benzoquinone ⇌ S-Adenosyl-L-homocysteine + 2-Octaprenyl-3-methyl-6-methoxy-1,4-benzoquinone | system | 2.1.1.201 | g1193 | -
S-adenosyl-L-methione:demethylmenaquinone methyltransferase | S-Adenosyl-L-methionine + 2-Demethylmenaquinone ⇌ S-Adenosyl-L-homocysteine + Menaquinone | system | 2.1.1.163 | g1193 | -
3-demethylubiquinone-9 3-o-methyltransferase | S-Adenosyl-L-methionine + 2-Octaprenyl-3-methyl-5-hydroxy-6-methoxy-1,4-benzoquinone ⇌ S-Adenosyl-L-homocysteine + Ubiquinone-8 | system | 2.1.1.64 | g3884 | -
rxn04674 | S-Adenosyl-L-methionine + 2-Phytyl-1,4-naphthoquinone ⇌ S-Adenosyl-L-homocysteine + Phylloquinone | system | 2.1.1.163 | g1193 | -
S-adenosyl-L-methionine:2-methyl-6-phytyl-1,4-benzoquinol C3-methyltransferase | S-Adenosyl-L-methionine + 2-Methyl-6-phytylquinol ⇌ S-Adenosyl-L-homocysteine + 2,3-Dimethyl-5-phytylquinol | system | 2.1.1.295 | g0258 or g2574 or g1220 or g0459 | -
S-adenosyl-L-methionine:6-geranylgeranyl-2-methylbenzene-1,4-diol C3-methyltransferase | S-Adenosyl-L-methionine + 6-Geranylgeranyl-2-methylbenzene-1,4-diol ⇌ S-Adenosyl-L-homocysteine + 6-Geranylgeranyl-2,3-dimethylbenzene-1,4-diol | system | 2.1.1.295 | g0258 or g2574 or g1220 or g0459 | -
NADH:phylloquinone oxidoreductase | NADH + H+ + Phylloquinone ⇌ NAD+ + Phylloquinol | system | 1.6.5.2 | g0790 or g0732 or g3847 or g0727 | -
NADH:menaquinone oxidoreductase | NADH + H+ + Menaquinone ⇌ NAD+ + Menaquinol | system | 1.6.5.2 | g0790 or g0732 or g3847 or g0727 | -
2-octaprenyl-3-methyl-6-methoxy-1,4-benzoquinone,acceptor:oxygen oxidoreductase (5-hydroxylating) | Oxygen + Reduced acceptor + 2-Octaprenyl-3-methyl-6-methoxy-1,4-benzoquinone ⇌ H2O + Acceptor + 2-Octaprenyl-3-methyl-5-hydroxy-6-methoxy-1,4-benzoquinone | system | 1.14.99.60 | g2662 | -
rxn03396 | NADPH + Oxygen + 2-Octaprenyl-6-methoxyphenol ⇌ H2O + NADP+ + 2-Octaprenyl-6-methoxy-1,4-benzoquinone | system | 1.14.13.- | g2662 or g1955 | -
1,4-dihydroxy-2-naphthoyl-CoA hydrolase | H2O + 1,4-Dihydroxy-2-naphthoyl-CoA ⇌ CoA + 1,4-Dihydroxy-2-naphthoate | system | 3.1.2.28 | g1772 | -
all-trans-polyprenyl diphosphate:1,4-dihydroxy-2-naphthoate polyprenyltransferase | 1,4-Dihydroxy-2-naphthoate + all-trans-Octaprenyl diphosphate ⇌ CO2 + Diphosphate + 2-Demethylmenaquinone | system | 2.5.1.74 | g0140 | -
2-succinyl-6-hydroxy-2,4-cyclohexadiene-1-carboxylate synthase | 2-Succinyl-5-enolpyruvyl-6-hydroxy-3-cyclohexene-1-carboxylate ⇌ Pyruvate + (1R,6R)-6-Hydroxy-2-succinylcyclohexa-2,4-diene-1-carboxylate | system | 4.2.99.20 | g3784 | -
6-amino-6-deoxyfutalosine ribohydrolase | H2O + 6-Amino-6-deoxyfutalosine ⇌ Adenine + Dehypoxanthine futalosine | system | 3.2.2.30 | g3916 | -
S-adenosyl-L-methionine:2-methyl-6-solanyl-1,4-benzoquinol C3-methyltransferase | S-Adenosyl-L-methionine + 2-Methyl-6-solanyl-1,4-benzoquinol → S-Adenosyl-L-homocysteine + Plastoquinol-9 | system | 2.1.1.295 | g0258 or g2574 or g1220 or g0459 | -
rxn03755 | 2-Succinylbenzoyl-CoA → CoA + Spirodilactone | system | - | - | -